One subsystem of Path2Models BMID000000142609, a genome-scale metabolic model of Staphylococcus aureus subsp. aureus 71193: 4 reactions and 3 genes.
The model assigns no subsystems; reactions are grouped by the KEGG pathway of their KEGG reaction, so a group may be only a fragment of its pathway. Arrows are two-way because the pipeline did not curate directions.

reaction | equation | compartment | EC | gene rule | PMID
beta-alanine:2-oxoglutarate aminotransferase | 3-oxopropanoate + L-glutamate <-> beta-alanine zwitterion + 2-oxoglutarate | intracellular | 2.6.1.19, 2.6.1.55 | ST398NM01_2652 | -
(R)-Pantoate:beta-alanine ligase (AMP-forming) | H(+) + diphosphate(3-) + AMP + (R)-pantothenate <-> beta-alanine zwitterion + ATP + (R)-pantoate | intracellular | 6.3.2.1 | ST398NM01_2646 | -
L-aspartate 1-carboxy-lyase (beta-alanine-forming) | H(+) + L-aspartate(1-) <-> CO(2) + beta-alanine zwitterion | intracellular | 4.1.1.11, 4.1.1.15 | ST398NM01_2645 | -
L-Alanine:3-oxopropanoate aminotransferase | 3-oxopropanoate + L-alanine zwitterion <-> beta-alanine zwitterion + pyruvate | intracellular | 2.6.1.18 | ST398NM01_2652 | -

Genes: ST398NM01_2652, ST398NM01_2646, ST398NM01_2645

Subsystem: beta-Alanine metabolism